Folate biosynthesis in Caldisphaera lagunensis (strain DSM 15908 / JCM 11604 / IC-154)
Subsystem of Path2Models BMID000000142133, a genome-scale metabolic model of Caldisphaera lagunensis (strain DSM 15908 / JCM 11604 / IC-154). It holds 3 reactions and 8 genes.
The model assigns no subsystems; reactions are grouped by the KEGG pathway of their KEGG reaction, so a group may be only a fragment of its pathway. Arrows are two-way because the pipeline did not curate directions.

reaction | equation | compartment | EC | gene rule | PMID
GTP 8,9-lyase (cyclic pyranopterin monophosphate-forming) | H2O + GTP <=> diphosphate(3-) + cyclic pyranopterin monophosphate hydrate | intracellular | 4.1.99.18 | moaA or moaC | -
R09395 | cyclic pyranopterin monophosphate hydrate + 2 a sulfur acceptor <=> Molybdopterin | intracellular | - | CALAG_RS01285 or CALAG_RS01290 or CALAG_RS01505 or CALAG_RS01895 or CALAG_RS07645 | -
7-carboxy-7-carbaguanine:ammonia ligase (ADP-forming) | H(+) + H2O + 7-cyano-7-deazaguanine + ADP + phosphate <=> NH4(+) + ATP + 7-carboxy-7-deazaguanine | intracellular | 6.3.4.20 | CALAG_RS05170 | -

Genes: moaA, moaC, CALAG_RS01285, CALAG_RS01290, CALAG_RS01505, CALAG_RS01895, CALAG_RS07645, CALAG_RS05170